Riboflavin metabolism in an organism or community that the file does not name
Subsystem of 2014_05_09_dde_model (marichards/methanococcus), a genome-scale metabolic model of an organism or community that the file does not name. It holds 9 reactions and 4 genes.
The model file names no subsystems; reactions are grouped by the subsystem or pathway that their identifiers have in BiGG, VMH, KEGG or MetaCyc, so a group may be only a fragment of its pathway.

reaction | equation | compartment | EC | gene rule | PMID
5-amino-6-(5-phosphoribitylamino)uracil:NADP+ 1'-oxidoreductase | NADP + 5-Amino-6-5-phosphoribitylaminouracil <-> H + NADPH + 5-Amino-6-5-phosphoribosylaminouracil | cytosol | 1.1.1.193 | mmp1348 | -
3,4-Dihydroxy-2-butanone 4-phosphate synthase | D-Ribulose5-phosphate -> H + Formate + 3-4-dihydroxy-2-butanone4-phosphate | cytosol | 4.1.99.12 | mmp0183 | -
6,7-Dimethyl-8-(1-D-ribityl)lumazine:6,7-dimethyl-8-(1-D-ribityl) | 4-1-D-Ribitylamino-5-aminouracil + 3-4-dihydroxy-2-butanone4-phosphate <-> H + 2 H2O + Phosphate + 6-7-Dimethyl-8-1-D-ribityllumazine | cytosol | 2.5.1.78 | mmp0050 | -
6,7-Dimethyl-8-(1-D-ribityl)lumazine:6,7-dimethyl-8-(1-D-ribityl) | 2 6-7-Dimethyl-8-1-D-ribityllumazine -> 4-1-D-Ribitylamino-5-aminouracil + Riboflavin | cytosol | 2.5.1.9 | mmp0180 | -
ATP:riboflavin 5'-phosphotransferase | Riboflavin + ATP -> ADP + FMN | cytosol | 2.7.1.26 | - | -
ATP:FMN adenylyltransferase | ATP + FMN -> PPi + FAD | cytosol | 2.7.7.2 | - | -
GTP 7,8-8,9-dihydrolase (pyrophosphate-forming) | 3 H2O + GTP -> H + Formate + PPi + 2_5-Diamino-6-5'-phosphoribosylamino-4-pyrimidineone | cytosol | 3.5.4.25 | mmp0183 | -
2,5-Diamino-6-hydroxy-4-(5-phosphoribosylamino)-pyrimidine | H + H2O + 2_5-Diamino-6-5'-phosphoribosylamino-4-pyrimidineone -> NH3 + 5-Amino-6-5-phosphoribosylaminouracil | cytosol | 3.5.4.26 | mmp1348 | -
pyrimidine phosphatase | H2O + 5-Amino-6-5-phosphoribitylaminouracil -> H + Phosphate + 4-1-D-Ribitylamino-5-aminouracil | cytosol | 3.1.3.-, 3.1.3.104 | - | -

Genes: mmp0180, mmp1348, mmp0050, mmp0183